One subsystem of Lactobacillus plantarum CMPG5300 (Tjmoutinho/Lactobacillus), a genome-scale metabolic model of Lactiplantibacillus plantarum CMPG5300: 11 reactions and 7 genes.
The model file names no subsystems; reactions are grouped by the subsystem or pathway that their identifiers have in BiGG, VMH, KEGG or MetaCyc, so a group may be only a fragment of its pathway.

1. 5-methyltetrahydrofolate:NADP+ oxidoreductase, EC 1.5.1.20
   NADP + 5-Methyltetrahydrofolate ⇌ NADPH + H+ + 5-10-Methylenetetrahydrofolate  (cytosol)
   Genes: 1304889_._3_._peg_._1195

2. 5,10-methylenetetrahydrofolate:NADP+ oxidoreductase, EC 1.5.1.5
   NADP + 5-10-Methylenetetrahydrofolate ⇌ NADPH + 5-10-Methenyltetrahydrofolate  (cytosol)
   Genes: 1304889_._3_._peg_._1400 and 1304889_._3_._peg_._1400

3. 5,10-Methenyltetrahydrofolate 5-hydrolase(decyclizing), EC 3.5.4.9
   H2O + 5-10-Methenyltetrahydrofolate ⇌ H+ + 10-Formyltetrahydrofolate  (cytosol)
   Genes: 1304889_._3_._peg_._1557 or (1304889_._3_._peg_._1400 and 1304889_._3_._peg_._1400)

4. Formate:tetrahydrofolate ligase (ADP-forming), EC 6.3.4.3
   ATP + Formate + Tetrahydrofolate ⇌ ADP + Phosphate + 10-Formyltetrahydrofolate  (cytosol)
   Genes: 1304889_._3_._peg_._1557

5. rxn03005, EC 2.1.2.2
   2 H+ + Tetrahydrofolate + N-Formyl-GAR ⇌ H2O + 5-10-Methenyltetrahydrofolate + GAR  (cytosol)
   Genes: 1304889_._3_._peg_._2343

6. S-Aminomethyldihydrolipoylprotein:(6S)-tetrahydrofolate aminomethyltransferase (ammonia-forming), EC 2.1.2.10
   H2O + 5-10-Methenyltetrahydrofolate ⇌ H+ + 5-Formyltetrahydrofolate  (cytosol)
   Genes: 1304889_._3_._peg_._2343

7. 5-Formyltetrahydrofolate:L-glutamate N-formiminotransferase, EC 2.1.2.5
   L-Glutamate + 5-Formyltetrahydrofolate ⇌ H+ + Tetrahydrofolate + N-Formyl-L-glutamate  (cytosol)
   Genes: 1304889_._3_._peg_._1416

8. 5,6,7,8-Tetrahydrofolate:NADP+ oxidoreductase, EC 1.5.1.3
   NADP + Tetrahydrofolate ⇌ NADPH + H+ + Dihydrofolate  (cytosol)
   Genes: 1304889_._3_._peg_._1635

9. Dihydrofolate:NADP+ oxidoreductase, EC 1.5.1.3
   NADP + Dihydrofolate ⇌ NADPH + H+ + Folate  (cytosol)
   Genes: 1304889_._3_._peg_._1635

10. 5-Formyltetrahydrofolate cyclo-ligase (ADP-forming), EC 6.3.3.2
   ATP + 5-Formyltetrahydrofolate → ADP + Phosphate + 5-10-Methenyltetrahydrofolate  (cytosol)
   Genes: 1304889_._3_._peg_._1374

11. 5-methyltetrahydrofolate:NAD+ oxidoreductase, EC 1.5.1.20
   NAD + 5-Methyltetrahydrofolate ⇌ NADH + H+ + 5-10-Methylenetetrahydrofolate  (cytosol)
   Genes: 1304889_._3_._peg_._1195

Subsystem: One carbon pool by folate